RA10 (SystemsBioinformatics/pub-data): trans-4-hydroxy-L-proline degradation II
Organism: Pseudomonas putida KT2440
4 reactions and 5 genes.

reaction | equation | compartment | EC | gene rule | PMID
4-HYDROXYPROLINE-EPIMERASE-RXN: 4-hydroxyproline epimerase;hydroxyproline 2-epimerase | trans-4-hydroxy-L-proline ⇌ cis-4-hydroxy-D-proline | system | 5.1.1.8 | PP_1258 | -
RXN-8003: cis-4-hydroxy-D-proline dehydrogenase;D-hydroxyproline dehydrogenase | cis-4-hydroxy-D-proline + A(H2) + oxygen → an oxidized electron carrier + 1-pyrroline-4-hydroxy-2-carboxylate + H+ + 2 H2O | system | - | PP_1255 | -
3.5.4.22-RXN: Delta1-pyrroline-4-hydroxy-2-carboxylate deaminase | 1-pyrroline-4-hydroxy-2-carboxylate + H+ + H2O → ammonium + 2,5-dioxopentanoate | system | 3.5.4.22 | PP_1257 | -
25-DIOXOVALERATE-DEHYDROGENASE-RXN: alpha-ketoglutarate semialdehyde dehydrogenase;2,5-dioxopentanoate dehydrogenase;alpha-ketoglutaric semialdehyde dehydrogenase | 2,5-dioxopentanoate + NADP+ + H2O → 2-oxoglutarate + NADPH + 2 H+ | system | 1.2.1.26 | PP_1256 or PP_2694 | -